Xylan Metabolism in an organism or community that the file does not name
Subsystem of bin_4_operams (gzampieri/coco_paper), a genome-scale metabolic model of an organism or community that the file does not name. It holds 4 reactions.
The model file names no subsystems; reactions are grouped by the subsystem or pathway that their identifiers have in BiGG, VMH, KEGG or MetaCyc, so a group may be only a fragment of its pathway.

1. Alpha-glucuronidase, de-branching xylan
   H2O + Xylan (4 backbone units, 1 glcur side chain) <-> D-Glucuronate + Xylotetraose  (cytosol)

2. Exo-xylosidase
   3 H2O + Xylotetraose <-> 4 D-Xylose  (cytosol)

3. Exo-xylosidase
   2 H2O + Xylotriose <-> 3 D-Xylose  (cytosol)

4. Exo-xylosidase
   H2O + Xylobiose <-> 2 D-Xylose  (cytosol)